Propanoate metabolism - Corynebacterium pseudotuberculosis Cp162
KEGG pathway cou00640
Organism: Corynebacterium pseudotuberculosis Cp162 (Prokaryotes > Bacteria > Actinomycetota > Corynebacterium)
Derived from the reference map by orthology, which does not show that the pathway is active here.
Class: Metabolism > Carbohydrate metabolism

## Propanoyl-CoA metabolism, propanoyl-CoA => succinyl-CoA (module M00741, complete in this genome)
1. Propanoyl-CoA => (S)-Methylmalonyl-CoA. ATP + Propanoyl-CoA + HCO3- <=> ADP + Orthophosphate + (S)-Methylmalonyl-CoA (R01859, EC 6.4.1.3). Catalysed by acetyl-CoA/propionyl-CoA/long-chain acyl-CoA carboxylase, biotin carboxylase, biotin carboxyl carrier protein: CP162_02605; propionyl-CoA/long-chain acyl-CoA carboxylase carboxyl transferase subunit: CP162_02650, CP162_02655; acyl-CoA carboxylase epsilon subunit: CP162_02645.
2. (S)-Methylmalonyl-CoA <=> (R)-Methylmalonyl-CoA. (R)-Methylmalonyl-CoA <=> (S)-Methylmalonyl-CoA (R02765, EC 5.1.99.1). Catalysed by methylmalonyl-CoA/ethylmalonyl-CoA epimerase: mce (CP162_06820).
3. (R)-Methylmalonyl-CoA <=> Succinyl-CoA (R00833, EC 5.4.99.2). Catalysed by methylmalonyl-CoA mutase: CP162_05745, scpA (CP162_05750).

## Further reactions
- Propanoyl phosphate <=> Propanoyl-CoA. Propanoyl-CoA + Orthophosphate <=> Propanoyl phosphate + CoA (R00921, EC 2.3.1.8). Catalysed by phosphate acetyltransferase: CP162_09485.
- 2-Oxobutanoate <=> Propanoyl-CoA. 2-Oxobutanoate + CoA <=> Propanoyl-CoA + Formate (R06987, EC 2.3.1.54). Catalysed by formate C-acetyltransferase: pflB (CP162_01390).
- Enzyme N6-(dihydrolipoyl)lysine => Enzyme N6-(lipoyl)lysine. Enzyme N6-(dihydrolipoyl)lysine + NAD+ <=> Enzyme N6-(lipoyl)lysine + NADH + H+ (R07618, EC 1.8.1.4). Catalysed by dihydrolipoyl dehydrogenase: lpdA (CP162_01330).
- Propanoate <=> Propanoyl phosphate. ATP + Propanoate <=> ADP + Propanoyl phosphate (R01353, EC 2.7.2.1). Catalysed by acetate kinase: CP162_09480.
- Propenoyl-CoA => Propanoyl-CoA. Propanoyl-CoA + NADP+ <=> Propenoyl-CoA + NADPH + H+ (R00919, EC 1.3.1.-). Catalysed by acrylyl-CoA reductase (NADPH): CP162_08315.
- Acetyl-CoA => Malonyl-CoA. ATP + Acetyl-CoA + HCO3- <=> ADP + Orthophosphate + Malonyl-CoA (R00742, EC 6.4.1.2). Catalysed by acetyl-CoA/propionyl-CoA/long-chain acyl-CoA carboxylase, biotin carboxylase, biotin carboxyl carrier protein: CP162_02605.
- Malonyl-CoA <=> Acetyl-CoA. Malonyl-CoA + Pyruvate <=> Acetyl-CoA + Oxaloacetate (R00353, EC 2.1.3.1). Catalysed by methylmalonyl-CoA carboxyltransferase 5S subunit: CP162_07525; methylmalonyl-CoA carboxyltransferase 12S subunit: CP162_07520, CP162_07515; methylmalonyl-CoA carboxyltransferase 1.3S subunit: CP162_07510.
- (S)-Methylmalonyl-CoA <=> Propanoyl-CoA. (S)-Methylmalonyl-CoA + Pyruvate <=> Propanoyl-CoA + Oxaloacetate (R00930, EC 2.1.3.1). Catalysed by methylmalonyl-CoA carboxyltransferase 5S subunit: CP162_07525.
- 2-Hydroxybutanoic acid <=> 2-Oxobutanoate. 2-Hydroxybutanoic acid + NAD+ <=> 2-Oxobutanoate + NADH + H+ (R01000, EC 1.1.1.27). Catalysed by L-lactate dehydrogenase: CP162_01640, CP162_10280.

## Modules complete in this genome
- Propanoyl-CoA metabolism, propanoyl-CoA => succinyl-CoA (M00741)
